Valine, leucine and isoleucine biosynthesis in Staphylococcus aureus (strain TCH60)
Subsystem of Path2Models BMID000000142816, a genome-scale metabolic model of Staphylococcus aureus (strain TCH60). It holds 24 reactions and 12 genes.
The model assigns no subsystems; reactions are grouped by the KEGG pathway of their KEGG reaction, so a group may be only a fragment of its pathway. Arrows are two-way because the pipeline did not curate directions.

reaction | equation | compartment | EC | gene rule | PMID
R03898 | H2O + citraconate(2-) <=> D-erythro-3-methylmalate(2-) | intracellular | 4.2.1.35 | HMPREF0772_11138 or HMPREF0772_11139 | -
(2R,3S)-3-methylmalate:NAD+ oxidoreductase | NADH(2-) + CO(2) + 2-oxobutanoate <=> D-erythro-3-methylmalate(2-) + NAD(+) | intracellular | 1.1.1.85, 1.1.1.n5 | HMPREF0772_11140 | -
3-Isopropylmalate:NAD+ oxidoreductase | H(+) + NADH(2-) + (2S)-2-isopropyl-3-oxosuccinate(2-) <=> NAD(+) + (2R,3S)-3-isopropylmalate(2-) | intracellular | 1.1.1.85 | HMPREF0772_11140 | -
3-Isopropylmalate hydro-lyase | (2R,3S)-3-isopropylmalate(2-) <=> 2-isopropylmaleate(2-) + H2O | intracellular | 4.2.1.33 | HMPREF0772_11138 or HMPREF0772_11139 | -
2-Isopropylmalate hydro-lyase | (2S)-2-isopropylmalate(2-) <=> 2-isopropylmaleate(2-) + H2O | intracellular | 4.2.1.33 | HMPREF0772_11138 or HMPREF0772_11139 | -
L-leucine:NAD+ oxidoreductase (deaminating) | H(+) + NADH(2-) + NH4(+) + 4-methyl-2-oxopentanoate <=> L-leucine zwitterion + H2O + NAD(+) | intracellular | 1.4.1.9 | HMPREF0772_12635 | -
L-Leucine:2-oxoglutarate aminotransferase | 4-methyl-2-oxopentanoate + L-glutamate <=> L-leucine zwitterion + 2-oxoglutarate | intracellular | 2.6.1.42, 2.6.1.6, 2.6.1.67 | HMPREF0772_12635 | -
L-Valine:2-oxoglutarate aminotransferase | 3-methyl-2-oxobutanoate + L-glutamate <=> L-valine zwitterion + 2-oxoglutarate | intracellular | 2.6.1.42, 2.6.1.6 | HMPREF0772_12635 | -
L-Isoleucine:2-oxoglutarate aminotransferase | 2-oxoglutarate + L-isoleucine zwitterion <=> (S)-3-methyl-2-oxovalerate + L-glutamate | intracellular | 2.6.1.42, 2.6.1.67 | HMPREF0772_12635 | -
(R)-2,3-Dihydroxy-3-methylpentanoate hydro-lyase | H2O + (S)-3-methyl-2-oxovalerate <=> (2R,3R)-2,3-dihydroxy-3-methylpentanoate | intracellular | 4.2.1.9 | HMPREF0772_11145 | -
(R)-2,3-Dihydroxy-3-methylpentanoate:NADP+ oxidoreductase (isomerizing) | H(+) + (R)-3-hydroxy-3-methyl-2-oxopentanoate + NADPH <=> (2R,3R)-2,3-dihydroxy-3-methylpentanoate + NADP(+) | intracellular | 1.1.1.86 | HMPREF0772_11142 | -
(R)-2,3-Dihydroxy-3-methylbutanoate:NADP+ oxidoreductase (isomerizing) | H(+) + 3-hydroxy-3-methyl-2-oxobutanoate + NADPH <=> NADP(+) + 2,3-dihydroxy-3-methylbutanoate | intracellular | 1.1.1.86 | HMPREF0772_11142 | -
2,3-Dihydroxy-3-methylbutanoate hydro-lyase | 2,3-dihydroxy-3-methylbutanoate <=> H2O + 3-methyl-2-oxobutanoate | intracellular | 4.2.1.9 | HMPREF0772_11145 | -
acetyl-CoA:3-methyl-2-oxobutanoate C-acetyltransferase (thioester-hydrolysing, carboxymethyl-forming) | H2O + acetyl-CoA(4-) + 3-methyl-2-oxobutanoate <=> H(+) + CoA + (2S)-2-isopropylmalate(2-) | intracellular | 2.3.3.13, 4.1.3.12 | HMPREF0772_11141 | -
L-Valine:pyruvate aminotransferase | 3-methyl-2-oxobutanoate + L-alanine zwitterion <=> L-valine zwitterion + pyruvate | intracellular | 2.6.1.66 | HMPREF0772_12635 | -
pyruvate:2-oxobutanoate acetaldehydetransferase (decarboxylating) | H(+) + 2-oxobutanoate + pyruvate <=> (S)-2-hydroxy-2-ethyl-3-oxobutanoate + CO(2) | intracellular | 2.2.1.6, 4.1.3.18 | HMPREF0772_10984 or HMPREF0772_11143 or HMPREF0772_11144 | -
(S)-2-Aceto-2-hydroxybutanoate:NADP+ oxidoreductase (isomerizing) | (S)-2-hydroxy-2-ethyl-3-oxobutanoate <=> (R)-3-hydroxy-3-methyl-2-oxopentanoate | intracellular | 1.1.1.86, 5.4.99.3 | HMPREF0772_11142 | -
pyruvate:pyruvate acetaldehydetransferase (decarboxylating) | H(+) + 2 pyruvate <=> CO(2) + 2-acetyllactate | intracellular | 2.2.1.6, 4.1.3.18 | HMPREF0772_10984 or HMPREF0772_11143 or HMPREF0772_11144 | -
2-Acetolactate methylmutase | 3-hydroxy-3-methyl-2-oxobutanoate <=> 2-acetyllactate | intracellular | 1.1.1.86, 5.4.99.3 | HMPREF0772_11142 | -
R01652 | H(+) + (2S)-2-isopropyl-3-oxosuccinate(2-) <=> CO(2) + 4-methyl-2-oxopentanoate | intracellular | 1.1.1.85 | HMPREF0772_11140 | -
L-Valine:NAD+ oxidoreductase(deaminating) | H(+) + NADH(2-) + NH4(+) + 3-methyl-2-oxobutanoate <=> L-valine zwitterion + H2O + NAD(+) | intracellular | 1.4.1.23, 1.4.1.9 | HMPREF0772_12635 | -
L-Isoleucine:NAD+ oxidoreductase(deaminating) | H2O + L-isoleucine zwitterion + NAD(+) <=> H(+) + NADH(2-) + NH4(+) + (S)-3-methyl-2-oxovalerate | intracellular | 1.4.1.9 | HMPREF0772_12635 | -
L-threonine ammonia-lyase (2-oxobutanoate-forming) | NH4(+) + 2-oxobutanoate <=> L-threonine zwitterion | intracellular | 4.3.1.19 | HMPREF0772_11137 or HMPREF0772_11768 | -
(R)-2-Methylmalate hydro-lyase | H2O + citraconate(2-) <=> D-citramalate(2-) | intracellular | 4.2.1.35 | HMPREF0772_11138 or HMPREF0772_11139 | -